Cardiolipin Biosynthesis CL(i-12:0/14:0/i-18:0/25:0) (SMP0231215)

Organism: Homo sapiens
Category: Metabolite Pathway / Metabolic

Description
Cardiolipin (CL) is an important component of the inner mitochondrial membrane where it constitutes about 20% of the total lipid composition. It is essential for the optimal function of numerous enzymes that are involved in mitochondrial energy metabolism (Wikipedia). Cardiolipin biosynthesis occurs mainly in the mitochondria, but there also exists an alternative synthesis route for CDP-diacylglycerol that takes place in the endoplasmic reticulum. This second route may supplement this pathway. All membrane-localized enzymes are coloured dark green in the image. First, dihydroxyacetone phosphate (or glycerone phosphate) from glycolysis is used by the cytosolic enzyme glycerol-3-phosphate dehydrogenase [NAD(+)] to synthesize sn-glycerol 3-phosphate. Second, the mitochondrial outer membrane enzyme glycerol-3-phosphate acyltransferase esterifies an acyl-group to the sn-1 position of sn-glycerol 3-phosphate to form 1-acyl-sn-glycerol 3-phosphate (lysophosphatidic acid or LPA). Third, the enzyme 1-acyl-sn-glycerol-3-phosphate acyltransferase converts LPA into phosphatidic acid (PA or 1,2-diacyl-sn-glycerol 3-phosphate) by esterifying an acyl-group to the sn-2 position of the glycerol backbone. PA is then transferred to the inner mitochondrial membrane to continue cardiolipin synthesis. Fourth, magnesium-dependent phosphatidate cytidylyltransferase catalyzes the conversion of PA into CDP-diacylglycerol. Fifth, CDP-diacylglycerol--glycerol-3-phosphate 3-phosphatidyltransferase synthesizes phosphatidylglycerophosphate (PGP). Sixth, phosphatidylglycerophosphatase and protein-tyrosine phosphatase dephosphorylates PGP to form phosphatidylglycerol (PG). Last, cardiolipin synthase catalyzes the synthesis of cardiolipin by transferring a phosphatidyl group from a second CDP-diacylglycerol to PG. It requires a divalent metal cation cofactor.

Reactions among these elements
1. Dihydroxyacetone phosphate + NADH => Glycerol 3-phosphate + NAD; catalyst: Glycerol-3-phosphate dehydrogenase [NAD(+)], cytoplasmic (GPD1)
2. Isododecanoyl-CoA + Glycerol 3-phosphate => Coenzyme A + LysoPA(i-12:0/0:0); catalyst: Glycerol-3-phosphate acyltransferase (GPAM)

Proteins
Glycerol-3-phosphate dehydrogenase [NAD(+)], cytoplasmic (GPD1, P21695); 1-Acyl-sn-glycerol-3-phosphate acyltransferase epsilon (AGPAT5, Q9NUQ2); Phosphatidate cytidylyltransferase 2 (CDS2, O95674); CDP-diacylglycerol--glycerol-3-phosphate 3-phosphatidyltransferase, mitochondrial (PGS1, Q32NB8); Phosphatidylglycerophosphatase and protein-tyrosine phosphatase 1 (PTPMT1, Q8WUK0); Cardiolipin synthase (CRLS1, Q9UJA2); Glycerol-3-phosphate acyltransferase

Genes in the diagram
GPAM

Metabolites
Coenzyme A; Cytidine monophosphate; Cytidine triphosphate; Dihydroxyacetone phosphate; Glycerol 3-phosphate; Hydrogen Ion; Isododecanoyl-CoA; LysoPA(i-12:0/0:0); NAD; NADH; PG(16:0/16:0); Phosphate; Pyrophosphate; Tetradecanoyl-CoA ; Water

References
PMID 16678169, PMID 21173190, PMID 22409430, PMID 18238778, PMID 24549054, PMID 7772607, PMID 14702039, PMID 17974005